Chloroalkane and chloroalkene degradation in Mycobacterium bohemicum
Subsystem of 56425.4 (emmamglass/ProbioticsAndWomensHealth), a genome-scale metabolic model of Mycobacterium bohemicum. It holds 8 reactions and 40 genes.
The model file names no subsystems; reactions are grouped by the subsystem or pathway that their identifiers have in BiGG, VMH, KEGG or MetaCyc, so a group may be only a fragment of its pathway.
Gene identifiers with a prefix, such as bsol:FSW04_09560, appear to be sequence matches in KEGG and can belong to other species.

- cis-1,3-Dichloropropene + H2O <=> cis-3-Chloro-2-propene-1-ol + H+ + Cl- in the cytosol. cis-1,3-Dichloropropene chlorohydrolase (EC 3.8.1.5), encoded by bsol:FSW04_09560 or mrm:A7982_13493 or mfj:MFLOJ_58400 or dji:CH75_13575 or mhad:B586_11785 or ome:OLMES_3894 or mkn:MKAN_13670 or mshg:MSG_04148.
- Dutch liquid + H2O <=> 2-Chloroethanol + H+ + Cl- in the cytosol. 1,2-Dichloroethane halidohydrolase (EC 3.8.1.5), encoded by bsol:FSW04_09560 or mrm:A7982_13493 or mfj:MFLOJ_58400 or dji:CH75_13575 or mhad:B586_11785 or ome:OLMES_3894 or mkn:MKAN_13670 or mshg:MSG_04148.
- trans-1,3-Dichloropropene + H2O <=> trans-3-Chloro-2-propene-1-ol + H+ + Cl- in the cytosol. trans-1,3-Dichloropropene chlorohydrolase (EC 3.8.1.5), encoded by bsol:FSW04_09560 or mrm:A7982_13493 or mfj:MFLOJ_58400 or dji:CH75_13575 or mhad:B586_11785 or ome:OLMES_3894 or mkn:MKAN_13670 or mshg:MSG_04148.
- NAD + cis-3-Chloro-2-propene-1-ol <=> cis-3-Chloroallyl aldehyde + NADH + H+ in the cytosol. cis-3-Chloro-2-propene-1-ol:NAD+ oxidoreductase (EC 1.1.1.1), encoded by mit:OCO_26870 or mnv:MNVI_44860 or pact:CA264_20025 or mter:4434518_03589 or paj:PAJ_1939 or mmi:MMAR_2782 or msm:MSMEG_6616 or toy:FO059_07865 or mpa:MAP_0595c or tvo:TVG1348694 or mdx:BTO20_12475 or gpo:GPOL_c28920 or rpb:RPB_1148 or rpy:Y013_06250 or bxe:Bxe_C1266 or bts:Btus_1061 or efa:EF0111.
- H2O + cis-3-Chloroallyl aldehyde => cis-3-Chloroacrylic acid + 3 H+ in the cytosol. rxn06890 (EC 1.2.1.3), encoded by mia:OCU_13130 or mir:OCQ_12480 or mchi:AN480_03015 or mav:MAV_1275 or myo:OEM_15090 or mid:MIP_07359 or mye:AB431_19150 or myo:OEM_50510 or rop:ROP_pROB01-04030 or mshg:MSG_00310 or myo:OEM_08170.
- 2-Chloroethanal + H2O + NAD <=> Chloroacetic acid + NADH + 2 H+ in the cytosol. Chloroacetaldehyde:NAD+ oxidoreductase (EC 1.2.1.-, 1.2.1.3), encoded by mia:OCU_13130 or mir:OCQ_12480 or mchi:AN480_03015 or mav:MAV_1275 or myo:OEM_15090 or mid:MIP_07359 or mye:AB431_19150 or myo:OEM_50510 or rop:ROP_pROB01-04030 or mshg:MSG_00310 or myo:OEM_08170.
- 1,2-Ethanediol => Ethylene oxide + H2O in the cytosol. ethylene oxide hydrolase (EC 3.3.2.10), encoded by sch:Sphch_3450 or tbh:Tbon_07320.
- Ethyne + H2O + ATP + H+ + Reducedferredoxin <=> Ethylene + ADP + Phosphate + Oxidizedferredoxin in the cytosol. Reduced Ferredoxin:Acetylene Oxidoreductase (Atp-Hydrolysing) (EC 1.18.6.1), encoded by geo:Geob_2455 or rca:Rcas_4043.

Genes: bsol:FSW04_09560, mrm:A7982_13493, mfj:MFLOJ_58400, dji:CH75_13575, mhad:B586_11785, ome:OLMES_3894, mkn:MKAN_13670, mshg:MSG_04148, mit:OCO_26870, mnv:MNVI_44860, pact:CA264_20025, mter:4434518_03589, paj:PAJ_1939, mmi:MMAR_2782, msm:MSMEG_6616, toy:FO059_07865, mpa:MAP_0595c, tvo:TVG1348694, mdx:BTO20_12475, gpo:GPOL_c28920, rpb:RPB_1148, rpy:Y013_06250, bxe:Bxe_C1266, bts:Btus_1061, efa:EF0111, mia:OCU_13130, mir:OCQ_12480, mchi:AN480_03015, mav:MAV_1275, myo:OEM_15090, mid:MIP_07359, mye:AB431_19150, myo:OEM_50510, rop:ROP_pROB01-04030, mshg:MSG_00310, myo:OEM_08170, sch:Sphch_3450, tbh:Tbon_07320, geo:Geob_2455, rca:Rcas_4043